One subsystem of GCA_000828055.2 (dienerlab/2026_strain_course), a genome-scale metabolic model of an organism or community that the file does not name: 20 reactions and 6 genes.

reaction | equation | compartment | EC | gene rule | PMID
ATP:2'-deoxy-5-hydroxymethylcytidine-5'-diphosphate phosphotransferase | ATP + 2'-Deoxy-5-hydroxymethylcytidine-5'-diphosphate <-> ADP + 2'-Deoxy-5-hydroxymethylcytidine-5'-triphosphate | cytosol | 2.7.4.6 | CP010523_2_1262 or CP010523_2_3926 | -
ATP:5-hydroxymethyldeoxycytidylate phosphotransferase | ADP + 2'-Deoxy-5-hydroxymethylcytidine-5'-diphosphate <-> H+ + ATP + 5-Hydroxymethyldeoxycytidylate | cytosol | 2.7.4.12, 2.7.4.13, 2.7.4.9 | CP010523_2_109 or CP010523_2_3280 | -
ATP:UDP phosphotransferase | ATP + UDP <-> ADP + UTP | cytosol | 2.7.4.6 | CP010523_2_1262 or CP010523_2_3926 | -
ATP:UMP phosphotransferase | H+ + ATP + UMP <-> ADP + UDP | cytosol | 2.7.4.22, 2.7.4.14 | CP010523_2_3436 or CP010523_2_4189 | -
ATP:GDP phosphotransferase | ATP + GDP <-> ADP + GTP | cytosol | 2.7.4.6 | CP010523_2_1262 or CP010523_2_3926 | -
ATP:nucleoside-diphosphate phosphotransferase | ATP + NDP <-> ADP + NTP | cytosol | 2.7.4.6 | CP010523_2_1262 or CP010523_2_3926 | -
ATP:CMP phosphotransferase | H+ + ATP + CMP -> ADP + CDP | cytosol | 2.7.4.22, 2.7.4.14 | CP010523_2_3436 or CP010523_2_4189 | -
ATP:CDP phosphotransferase | ATP + CDP <-> ADP + CTP | cytosol | 2.7.4.6 | CP010523_2_1262 or CP010523_2_3926 | -
ATP:IDP phosphotransferase | ATP + IDP <-> ADP + ITP | cytosol | 2.7.4.6 | CP010523_2_1262 or CP010523_2_3926 | -
ATP:dADP phosphotransferase | ATP + dADP <-> ADP + dATP | cytosol | 2.7.4.6 | CP010523_2_1262 or CP010523_2_3926 | -
ATP:dCMP phosphotransferase | H+ + ATP + dCMP <-> ADP + dCDP | cytosol | 2.7.4.22, 2.7.4.14 | CP010523_2_3436 or CP010523_2_4189 | -
ATP:dCDP phosphotransferase | ATP + dCDP <-> ADP + dCTP | cytosol | 2.7.4.6 | CP010523_2_1262 or CP010523_2_3926 | -
ATP:(d)GMP phosphotransferase | H+ + ATP + dGMP <-> ADP + dGDP | cytosol | 2.7.4.12, 2.7.4.13, 2.7.4.9 | CP010523_2_109 or CP010523_2_3280 | -
ATP:dGDP phosphotransferase | ATP + dGDP <-> ADP + dGTP | cytosol | 2.7.4.6 | CP010523_2_1262 or CP010523_2_3926 | -
ATP:dTMP phosphotransferase | H+ + ATP + dTMP <-> ADP + dTDP | cytosol | 2.7.4.12, 2.7.4.13, 2.7.4.9 | CP010523_2_109 or CP010523_2_3280 | -
ATP:dTDP phosphotransferase | ATP + dTDP <-> ADP + TTP | cytosol | 2.7.4.6 | CP010523_2_1262 or CP010523_2_3926 | -
ATP:dUMP phosphotransferase | H+ + ATP + dUMP <-> ADP + dUDP | cytosol | 2.7.4.12, 2.7.4.13, 2.7.4.9 | CP010523_2_3280 | -
ATP:dUDP phosphotransferase | ATP + dUDP <-> ADP + dUTP | cytosol | 2.7.4.6 | CP010523_2_1262 or CP010523_2_3926 | -
ATP:dIDP phosphotransferase | ATP + dIDP <-> ADP + dITP | cytosol | 2.7.4.6 | CP010523_2_1262 or CP010523_2_3926 | -
ATP:deoxynucleoside-phosphate phosphotransferase | ATP + Deoxynucleoside phosphate <-> ADP + Deoxynucleoside diphosphate | cytosol | 2.7.4.25, 2.7.4.14, 2.7.4.13 | CP010523_2_109 or CP010523_2_3280 or CP010523_2_3436 | -

Subsystem: pyrimidine deoxyribonucleotide phosphorylation